sma_target_model_sco (kaist-sbml/gem): Purine metabolism
Organism: an organism or community that the file does not name
7 reactions and 19 genes.

- Phosphate <=> RNA + GDP in the cytoplasm. polyribonucleotide:phosphate guanylyltransferase, encoded by SAP1_RS13205.
- Diphosphate <=> RNA + ATP in the cytoplasm. ATP:polynucleotide adenylyltransferase;, encoded by SAP1_RS35415 or SAP1_RS25640 or SAP1_RS25450 or SAP1_RS25455 or SAP1_RS02740.
- Phosphate <=> RNA + ADP in the cytoplasm. polyribonucleotide:phosphate adenylyltransferase, encoded by SAP1_RS13205.
- Diphosphate <=> RNA + GTP in the cytoplasm. GTP:RNA guanylyltransferase (DNA-directed);, encoded by SAP1_RS35415 or SAP1_RS25640 or SAP1_RS25450 or SAP1_RS25455 or SAP1_RS02740.
- Diphosphate <=> dGTP + DNA in the cytoplasm. Deoxyguanosine 5'-triphosphate:DNA deoxynucleotidyltransferase (DNA-directed), encoded by SAP1_RS33195 or SAP1_RS17455 or SAP1_RS22390 or SAP1_RS23950 or SAP1_RS32140 or SAP1_RS35140 or SAP1_RS33790 or SAP1_RS11310 or SAP1_RS31720 or SAP1_RS24025 or SAP1_RS33785 or SAP1_RS35985.
- Diphosphate <=> dATP + DNA in the cytoplasm. Deoxyadenosine 5'-triphosphate:DNA deoxynucleotidyltransferase (DNA-directed), encoded by SAP1_RS33195 or SAP1_RS17455 or SAP1_RS22390 or SAP1_RS23950 or SAP1_RS32140 or SAP1_RS35140 or SAP1_RS33790 or SAP1_RS11310 or SAP1_RS31720 or SAP1_RS24025 or SAP1_RS33785 or SAP1_RS35985.
- 2 ADP + 2 H+ <=> P(1),P(4)-bis(5'-adenosyl) tetraphosphate(4-) + H2O in the cytoplasm. P1,P4-bis(5'-adenosyl)-tetraphosphate nucleotidebisphosphohydrolase, encoded by SAP1_RS22120.

Genes: SAP1_RS13205, SAP1_RS35415, SAP1_RS25640, SAP1_RS25450, SAP1_RS25455, SAP1_RS02740, SAP1_RS33195, SAP1_RS17455, SAP1_RS22390, SAP1_RS23950, SAP1_RS32140, SAP1_RS35140, SAP1_RS33790, SAP1_RS11310, SAP1_RS31720, SAP1_RS24025, SAP1_RS33785, SAP1_RS35985, SAP1_RS22120